glucosylglycerol biosynthesis in Phenylobacterium zucineum
Subsystem of Phenylobacterium-zucineum (paromita98/RECONSTRUCTION-OF-GENOME-SCALE-METABOLIC-MODEL), a genome-scale metabolic model of Phenylobacterium zucineum. It holds 8 reactions and 3 genes.

1. sn-Glycerol-3-phosphate:NAD+ 2-oxidoreductase, EC 1.1.1.94
   H+ + NADH + Glycerone-phosphate -> NAD + Glycerol-3-phosphate  (cytosol)
   Genes: NC_011144_1_3856386_3857354

2. ADP-glucose:sn-glycerol-3-phosphate 2-b-D-glucosyltransferase, EC 2.4.1.213
   H+ + Glycerol-3-phosphate + ADPglucose <-> ADP + 2-(beta-D-Glucosyl)-sn-glycerol 3-phosphate  (cytosol)
   Genes: NC_011144_1_2035263_2033878 or NC_011144_1_3693638_3695071

3. sn-Glycerol-3-phosphate:NADP+ 2-oxidoreductase, EC 1.1.1.94
   H+ + NADPH + Glycerone-phosphate -> NADP + Glycerol-3-phosphate  (cytosol)
   Genes: NC_011144_1_3856386_3857354

4. alpha-D-Glucose 1-phosphate 1,6-phosphomutase, EC 5.4.2.2, 2.7.5.1
   Glucose-1-phosphate <-> D-glucose-6-phosphate  (cytosol)

5. D-Ribose 1,5-phosphomutase, EC 5.4.2.2, 2.7.5.1
   Ribose 1-phosphate <-> ribose-5-phosphate  (cytosol)

6. alpha-D-Hexose 1-phosphate 1,6-phosphomutase, EC 5.4.2.2, 2.7.5.1
   alpha-D-Hexose 1-phosphate <-> alpha-D-Hexose 6-phosphate  (cytosol)

7. alpha-D-glucose 1,6-phosphomutase, EC 5.4.2.2, 2.7.5.1
   Glucose-1-phosphate <-> beta-D-Glucose 6-phosphate  (cytosol)

8. D-Ribose 1,5-phosphomutase, EC 5.4.2.2, 2.7.5.1
   Ribose 1-phosphate <-> alpha-D-Ribose 5-phosphate  (cytosol)

Genes: NC_011144_1_3856386_3857354, NC_011144_1_2035263_2033878, NC_011144_1_3693638_3695071